A KEGG organism pathway
Organism: Streptococcus dysgalactiae subsp. equisimilis AC-2713 (Prokaryotes > Bacteria > Bacilli > Streptococcus)
Genes are placed on KEGG's reference pathway by orthology. The organism may not use every step.

[Reactions]
L-Leucine <=> 4-Methyl-2-oxopentanoate. L-Leucine + 2-Oxoglutarate <=> 4-Methyl-2-oxopentanoate + L-Glutamate (R01090, EC 2.6.1.42). Catalysed by branched-chain amino acid aminotransferase: bcaT (SDSE_1144).
Enzyme N6-(dihydrolipoyl)lysine => Enzyme N6-(lipoyl)lysine. Enzyme N6-(dihydrolipoyl)lysine + NAD+ <=> Enzyme N6-(lipoyl)lysine + NADH + H+ (R07618, EC 1.8.1.4). Catalysed by dihydrolipoyl dehydrogenase: lpdA (SDSE_1222).
2-Methylacetoacetyl-CoA => Propanoyl-CoA + Acetyl-CoA. Propanoyl-CoA + Acetyl-CoA <=> CoA + 2-Methylacetoacetyl-CoA (R00927, EC 2.3.1.16). Catalysed by acetyl-CoA acyltransferase: fadA (SDSE_1751).
Acetyl-CoA <=> Acetoacetyl-CoA. 2 Acetyl-CoA <=> CoA + Acetoacetyl-CoA (R00238, EC 2.3.1.16, 2.3.1.9). Catalysed by acetyl-CoA C-acetyltransferase: fadA (SDSE_0591), atoB (SDSE_1795); acetyl-CoA acyltransferase: fadA.
Acetyl-CoA + Acetoacetyl-CoA => (S)-3-Hydroxy-3-methylglutaryl-CoA. (S)-3-Hydroxy-3-methylglutaryl-CoA + CoA <=> Acetyl-CoA + H2O + Acetoacetyl-CoA (R01978, EC 2.3.3.10). Catalysed by hydroxymethylglutaryl-CoA synthase: mvaS (SDSE_0880).
L-Valine <=> 3-Methyl-2-oxobutanoic acid. L-Valine + 2-Oxoglutarate <=> 3-Methyl-2-oxobutanoic acid + L-Glutamate (R01214, EC 2.6.1.42). Catalysed by branched-chain amino acid aminotransferase: bcaT.
L-Isoleucine <=> (S)-3-Methyl-2-oxopentanoic acid. L-Isoleucine + 2-Oxoglutarate <=> (S)-3-Methyl-2-oxopentanoic acid + L-Glutamate (R02199, EC 2.6.1.42). Catalysed by branched-chain amino acid aminotransferase: bcaT.

Name of this pathway: Valine, leucine and isoleucine degradation - Streptococcus dysgalactiae subsp. equisimilis AC-2713
KEGG pathway sdc00280
Class: Metabolism > Amino acid metabolism
